AGORA2 Streptococcus mutans SM1: N-glycan degradation
Organism: Streptococcus mutans SM1
5 reactions and 3 genes.

1. CMP-N-acetylneuraminate:alpha-N-acetylneuraminyl-2,3-beta-D-galactoside alpha-2,8-N-acetylneuraminyltransferase
   CMP-N-acetyl-beta-neuraminate(2-) + alpha-N-acetylneuraminosyl-(2->3)-beta-D-galactosyl-(1->4)-beta-D-glucosylceramide(1-) <=> CMP + GD3 + H+  (cytosol)
   Genes: SMU98_RS00670

2. CMP-N-acetylneuraminate:alpha-N-acetylneuraminyl-2,3-beta-D-galactoside alpha-2,8-N-acetylneuraminyltransferase
   alpha-N-Acetylneuraminyl-2,3-beta-D-galactosyl-R + CMP-N-acetyl-beta-neuraminate(2-) <=> alpha-N-Acetylneuraminyl-2,8-alpha-N-acetylneuraminyl-2,3-beta-D- galactosyl-R + CMP + H+  (cytosol)
   Genes: SMU98_RS00670

3. Acylneuraminyl hydrolase
   N-acetylneuraminate + GT1b <=> GQ1 + H2O  (cytosol)
   Genes: SMU98_RS05590

4. Acylneuraminyl hydrolase
   N-acetylneuraminate + D-galactosyl-N-acylsphingosine + H+ <=> N-Acetylneuraminyl-Galactosylceramide + H2O  (cytosol)
   Genes: SMU98_RS05590

5. D-Fuconate hydro-lyase
   D-Fuconate <=> 2-Dehydro-3-deoxy-D-fuconate + H2O  (cytosol)
   Genes: WP_002267636.1